One subsystem of SRR9220228.asm1 (Gibbons-Lab/2021_microbiome_course_data), a genome-scale metabolic model of an organism or community that the file does not name: 3 reactions and 10 genes.
The model file names no subsystems; reactions are grouped by the subsystem or pathway that their identifiers have in BiGG, VMH, KEGG or MetaCyc, so a group may be only a fragment of its pathway.

1. Potassium transport out via proton antiport
   H+ [extracellular space] + Potassium [cytosol] => H+ [cytosol] + Potassium [extracellular space]
   Genes: k141_147_106
   Rhea 29467, 29468; MetaNetX MNXR100939

2. Nitrite transport, extracellular
   Nitrite [cytosol] <=> Nitrite [extracellular space]
   Genes: k141_116_155 or k141_216_276 or k141_219_10 or k141_38_8 or k141_412_240
   Rhea 28983, 28984; MetaNetX MNXR101912

3. Cation Diffusion Facilitator (Cdf) Tcdb:2.A.4.2.3
   Zinc [extracellular space] => Zinc [cytosol]
   Genes: k141_116_12 or k141_126_49 or k141_372_64 or k141_485_153

Genes: k141_147_106, k141_116_155, k141_216_276, k141_219_10, k141_38_8, k141_412_240, k141_116_12, k141_126_49, k141_372_64, k141_485_153

Subsystem: Channel-type facilitator